modelKMX_EST (edkerk/pcSecYeastSpecies): Reactions with no subsystem (part 97 of 107)
Organism: an organism or community that the file does not name
17129 reactions and 738 genes.

reaction | equation | compartment | EC | gene rule | PMID
r_KLMA_70241_peptide_translation | 1113 ATP + 2226 H2O + 1113 GTP + 19 Val-tRNA(Val) + 34 Ile-tRNA(Ile) + 49 Leu-tRNA(Leu) + 12 Trp-tRNA(Trp) + 15 Met-tRNA(Met) + 3 Cys-tRNA(Cys) + 13 His-tRNA(His) + 28 Tyr-tRNA(Tyr) + 32 Ala-tRNA(Ala) + 22 Asn-tRNA(Asn) + 15 Gln-tRNA(Gln) + 48 Gly-tRNA(Gly) + 41 Lys-tRNA(Lys) + 29 Phe-tRNA(Phe) + 35 Pro-tRNA(Pro) + 25 Ser-tRNA(Ser) + 36 Thr-tRNA(Thr) + 39 Asp-tRNA(Asp) + 19 s_0428 + 42 s_0748 -> 2226 H+ + 1113 ADP + 2226 phosphate + 1113 GDP + 19 tRNA(Val), cytoplasmic + 34 tRNA(Ile), cytoplasmic + 49 tRNA(Leu), cytoplasmic + 12 tRNA(Trp), cytoplasmic + 15 tRNA(Met), cytoplasmic + 3 tRNA(Cys), cytoplasmic + 13 tRNA(His), cytoplasmic + 28 tRNA(Tyr), cytoplasmic + 32 tRNA(Ala), cytoplasmic + 22 tRNA(Asn), cytoplasmic + 15 tRNA(Gln), cytoplasmic + 48 tRNA(Gly), cytoplasmic + 41 tRNA(Lys), cytoplasmic + 29 tRNA(Phe), cytoplasmic + 35 tRNA(Pro), cytoplasmic + 25 tRNA(Ser), cytoplasmic + 36 tRNA(Thr), cytoplasmic + 39 tRNA(Asp), cytoplasmic + 19 s_1583 + 42 s_1591 + KLMA 70241 peptide | cytoplasm | - | - | -
r_KLMA_70250_peptide_translation | 605 ATP + 1210 H2O + 605 GTP + 23 Val-tRNA(Val) + 17 Ile-tRNA(Ile) + 25 Leu-tRNA(Leu) + 15 Trp-tRNA(Trp) + 2 Met-tRNA(Met) + 5 Cys-tRNA(Cys) + 14 His-tRNA(His) + 6 Tyr-tRNA(Tyr) + 29 Ala-tRNA(Ala) + 15 Asn-tRNA(Asn) + 11 Gln-tRNA(Gln) + 18 Gly-tRNA(Gly) + 15 Lys-tRNA(Lys) + 6 Phe-tRNA(Phe) + 10 Pro-tRNA(Pro) + 25 Ser-tRNA(Ser) + 21 Thr-tRNA(Thr) + 18 Asp-tRNA(Asp) + 9 s_0428 + 18 s_0748 -> 1210 H+ + 605 ADP + 1210 phosphate + 605 GDP + 23 tRNA(Val), cytoplasmic + 17 tRNA(Ile), cytoplasmic + 25 tRNA(Leu), cytoplasmic + 15 tRNA(Trp), cytoplasmic + 2 tRNA(Met), cytoplasmic + 5 tRNA(Cys), cytoplasmic + 14 tRNA(His), cytoplasmic + 6 tRNA(Tyr), cytoplasmic + 29 tRNA(Ala), cytoplasmic + 15 tRNA(Asn), cytoplasmic + 11 tRNA(Gln), cytoplasmic + 18 tRNA(Gly), cytoplasmic + 15 tRNA(Lys), cytoplasmic + 6 tRNA(Phe), cytoplasmic + 10 tRNA(Pro), cytoplasmic + 25 tRNA(Ser), cytoplasmic + 21 tRNA(Thr), cytoplasmic + 18 tRNA(Asp), cytoplasmic + 9 s_1583 + 18 s_1591 + KLMA 70250 peptide | cytoplasm | - | - | -
r_KLMA_70279_peptide_translation | 867 ATP + 1734 H2O + 867 GTP + 18 Val-tRNA(Val) + 23 Ile-tRNA(Ile) + 41 Leu-tRNA(Leu) + 4 Trp-tRNA(Trp) + 11 Met-tRNA(Met) + 2 Cys-tRNA(Cys) + 3 His-tRNA(His) + 12 Tyr-tRNA(Tyr) + 35 Ala-tRNA(Ala) + 17 Asn-tRNA(Asn) + 16 Gln-tRNA(Gln) + 30 Gly-tRNA(Gly) + 40 Lys-tRNA(Lys) + 14 Phe-tRNA(Phe) + 19 Pro-tRNA(Pro) + 26 Ser-tRNA(Ser) + 34 Thr-tRNA(Thr) + 29 Asp-tRNA(Asp) + 19 s_0428 + 40 s_0748 -> 1734 H+ + 867 ADP + 1734 phosphate + 867 GDP + 18 tRNA(Val), cytoplasmic + 23 tRNA(Ile), cytoplasmic + 41 tRNA(Leu), cytoplasmic + 4 tRNA(Trp), cytoplasmic + 11 tRNA(Met), cytoplasmic + 2 tRNA(Cys), cytoplasmic + 3 tRNA(His), cytoplasmic + 12 tRNA(Tyr), cytoplasmic + 35 tRNA(Ala), cytoplasmic + 17 tRNA(Asn), cytoplasmic + 16 tRNA(Gln), cytoplasmic + 30 tRNA(Gly), cytoplasmic + 40 tRNA(Lys), cytoplasmic + 14 tRNA(Phe), cytoplasmic + 19 tRNA(Pro), cytoplasmic + 26 tRNA(Ser), cytoplasmic + 34 tRNA(Thr), cytoplasmic + 29 tRNA(Asp), cytoplasmic + 19 s_1583 + 40 s_1591 + KLMA 70279 peptide | cytoplasm | - | - | -
r_KLMA_70367_peptide_translation | 869 ATP + 1738 H2O + 869 GTP + 32 Val-tRNA(Val) + 34 Ile-tRNA(Ile) + 38 Leu-tRNA(Leu) + 2 Trp-tRNA(Trp) + 13 Met-tRNA(Met) + 9 Cys-tRNA(Cys) + 7 His-tRNA(His) + 19 Tyr-tRNA(Tyr) + 19 Ala-tRNA(Ala) + 19 Asn-tRNA(Asn) + 15 Gln-tRNA(Gln) + 17 Gly-tRNA(Gly) + 21 Lys-tRNA(Lys) + 28 Phe-tRNA(Phe) + 22 Pro-tRNA(Pro) + 32 Ser-tRNA(Ser) + 20 Thr-tRNA(Thr) + 31 Asp-tRNA(Asp) + 19 s_0428 + 37 s_0748 -> 1738 H+ + 869 ADP + 1738 phosphate + 869 GDP + 32 tRNA(Val), cytoplasmic + 34 tRNA(Ile), cytoplasmic + 38 tRNA(Leu), cytoplasmic + 2 tRNA(Trp), cytoplasmic + 13 tRNA(Met), cytoplasmic + 9 tRNA(Cys), cytoplasmic + 7 tRNA(His), cytoplasmic + 19 tRNA(Tyr), cytoplasmic + 19 tRNA(Ala), cytoplasmic + 19 tRNA(Asn), cytoplasmic + 15 tRNA(Gln), cytoplasmic + 17 tRNA(Gly), cytoplasmic + 21 tRNA(Lys), cytoplasmic + 28 tRNA(Phe), cytoplasmic + 22 tRNA(Pro), cytoplasmic + 32 tRNA(Ser), cytoplasmic + 20 tRNA(Thr), cytoplasmic + 31 tRNA(Asp), cytoplasmic + 19 s_1583 + 37 s_1591 + KLMA 70367 peptide | cytoplasm | - | - | -
r_KLMA_70378_peptide_translation | 787 ATP + 1574 H2O + 787 GTP + 21 Val-tRNA(Val) + 24 Ile-tRNA(Ile) + 38 Leu-tRNA(Leu) + 6 Trp-tRNA(Trp) + 15 Met-tRNA(Met) + 2 Cys-tRNA(Cys) + 10 His-tRNA(His) + 20 Tyr-tRNA(Tyr) + 34 Ala-tRNA(Ala) + 16 Asn-tRNA(Asn) + 15 Gln-tRNA(Gln) + 23 Gly-tRNA(Gly) + 27 Lys-tRNA(Lys) + 19 Phe-tRNA(Phe) + 16 Pro-tRNA(Pro) + 20 Ser-tRNA(Ser) + 21 Thr-tRNA(Thr) + 19 Asp-tRNA(Asp) + 19 s_0428 + 28 s_0748 -> 1574 H+ + 787 ADP + 1574 phosphate + 787 GDP + 21 tRNA(Val), cytoplasmic + 24 tRNA(Ile), cytoplasmic + 38 tRNA(Leu), cytoplasmic + 6 tRNA(Trp), cytoplasmic + 15 tRNA(Met), cytoplasmic + 2 tRNA(Cys), cytoplasmic + 10 tRNA(His), cytoplasmic + 20 tRNA(Tyr), cytoplasmic + 34 tRNA(Ala), cytoplasmic + 16 tRNA(Asn), cytoplasmic + 15 tRNA(Gln), cytoplasmic + 23 tRNA(Gly), cytoplasmic + 27 tRNA(Lys), cytoplasmic + 19 tRNA(Phe), cytoplasmic + 16 tRNA(Pro), cytoplasmic + 20 tRNA(Ser), cytoplasmic + 21 tRNA(Thr), cytoplasmic + 19 tRNA(Asp), cytoplasmic + 19 s_1583 + 28 s_1591 + KLMA 70378 peptide | cytoplasm | - | - | -
r_KLMA_70400_peptide_translation | 1915 ATP + 3830 H2O + 1915 GTP + 63 Val-tRNA(Val) + 65 Ile-tRNA(Ile) + 114 Leu-tRNA(Leu) + Trp-tRNA(Trp) + 11 Met-tRNA(Met) + 14 Cys-tRNA(Cys) + 31 His-tRNA(His) + 19 Tyr-tRNA(Tyr) + 66 Ala-tRNA(Ala) + 44 Asn-tRNA(Asn) + 40 Gln-tRNA(Gln) + 37 Gly-tRNA(Gly) + 60 Lys-tRNA(Lys) + 43 Phe-tRNA(Phe) + 41 Pro-tRNA(Pro) + 97 Ser-tRNA(Ser) + 50 Thr-tRNA(Thr) + 58 Asp-tRNA(Asp) + 29 s_0428 + 74 s_0748 -> 3830 H+ + 1915 ADP + 3830 phosphate + 1915 GDP + 63 tRNA(Val), cytoplasmic + 65 tRNA(Ile), cytoplasmic + 114 tRNA(Leu), cytoplasmic + tRNA(Trp), cytoplasmic + 11 tRNA(Met), cytoplasmic + 14 tRNA(Cys), cytoplasmic + 31 tRNA(His), cytoplasmic + 19 tRNA(Tyr), cytoplasmic + 66 tRNA(Ala), cytoplasmic + 44 tRNA(Asn), cytoplasmic + 40 tRNA(Gln), cytoplasmic + 37 tRNA(Gly), cytoplasmic + 60 tRNA(Lys), cytoplasmic + 43 tRNA(Phe), cytoplasmic + 41 tRNA(Pro), cytoplasmic + 97 tRNA(Ser), cytoplasmic + 50 tRNA(Thr), cytoplasmic + 58 tRNA(Asp), cytoplasmic + 29 s_1583 + 74 s_1591 + KLMA 70400 peptide | cytoplasm | - | - | -
r_KLMA_80036_peptide_translation | 667 ATP + 1334 H2O + 667 GTP + 15 Val-tRNA(Val) + 11 Ile-tRNA(Ile) + 24 Leu-tRNA(Leu) + 18 Met-tRNA(Met) + Cys-tRNA(Cys) + His-tRNA(His) + 10 Tyr-tRNA(Tyr) + 46 Ala-tRNA(Ala) + 20 Asn-tRNA(Asn) + 10 Gln-tRNA(Gln) + 26 Gly-tRNA(Gly) + 32 Lys-tRNA(Lys) + 10 Phe-tRNA(Phe) + 17 Pro-tRNA(Pro) + 30 Ser-tRNA(Ser) + 8 Thr-tRNA(Thr) + 20 Asp-tRNA(Asp) + 5 s_0428 + 29 s_0748 -> 1334 H+ + 667 ADP + 1334 phosphate + 667 GDP + 15 tRNA(Val), cytoplasmic + 11 tRNA(Ile), cytoplasmic + 24 tRNA(Leu), cytoplasmic + 18 tRNA(Met), cytoplasmic + tRNA(Cys), cytoplasmic + tRNA(His), cytoplasmic + 10 tRNA(Tyr), cytoplasmic + 46 tRNA(Ala), cytoplasmic + 20 tRNA(Asn), cytoplasmic + 10 tRNA(Gln), cytoplasmic + 26 tRNA(Gly), cytoplasmic + 32 tRNA(Lys), cytoplasmic + 10 tRNA(Phe), cytoplasmic + 17 tRNA(Pro), cytoplasmic + 30 tRNA(Ser), cytoplasmic + 8 tRNA(Thr), cytoplasmic + 20 tRNA(Asp), cytoplasmic + 5 s_1583 + 29 s_1591 + KLMA 80036 peptide | cytoplasm | - | - | -
r_KLMA_80067_peptide_translation | 187 ATP + 374 H2O + 187 GTP + 11 Val-tRNA(Val) + 6 Ile-tRNA(Ile) + 8 Leu-tRNA(Leu) + Trp-tRNA(Trp) + 3 Met-tRNA(Met) + 2 Cys-tRNA(Cys) + His-tRNA(His) + 5 Tyr-tRNA(Tyr) + 13 Ala-tRNA(Ala) + 3 Asn-tRNA(Asn) + 2 Gln-tRNA(Gln) + 6 Gly-tRNA(Gly) + 5 Lys-tRNA(Lys) + 3 Phe-tRNA(Phe) + 5 Pro-tRNA(Pro) + 7 Ser-tRNA(Ser) + 2 Thr-tRNA(Thr) + 4 Asp-tRNA(Asp) + 3 s_0428 + 3 s_0748 -> 374 H+ + 187 ADP + 374 phosphate + 187 GDP + 11 tRNA(Val), cytoplasmic + 6 tRNA(Ile), cytoplasmic + 8 tRNA(Leu), cytoplasmic + tRNA(Trp), cytoplasmic + 3 tRNA(Met), cytoplasmic + 2 tRNA(Cys), cytoplasmic + tRNA(His), cytoplasmic + 5 tRNA(Tyr), cytoplasmic + 13 tRNA(Ala), cytoplasmic + 3 tRNA(Asn), cytoplasmic + 2 tRNA(Gln), cytoplasmic + 6 tRNA(Gly), cytoplasmic + 5 tRNA(Lys), cytoplasmic + 3 tRNA(Phe), cytoplasmic + 5 tRNA(Pro), cytoplasmic + 7 tRNA(Ser), cytoplasmic + 2 tRNA(Thr), cytoplasmic + 4 tRNA(Asp), cytoplasmic + 3 s_1583 + 3 s_1591 + KLMA 80067 peptide | cytoplasm | - | - | -
r_KLMA_80155_peptide_translation | 1837 ATP + 3674 H2O + 1837 GTP + 64 Val-tRNA(Val) + 48 Ile-tRNA(Ile) + 94 Leu-tRNA(Leu) + 4 Trp-tRNA(Trp) + 29 Met-tRNA(Met) + 10 Cys-tRNA(Cys) + 22 His-tRNA(His) + 32 Tyr-tRNA(Tyr) + 73 Ala-tRNA(Ala) + 44 Asn-tRNA(Asn) + 62 Gln-tRNA(Gln) + 49 Gly-tRNA(Gly) + 38 Lys-tRNA(Lys) + 36 Phe-tRNA(Phe) + 75 Pro-tRNA(Pro) + 55 Ser-tRNA(Ser) + 52 Thr-tRNA(Thr) + 44 Asp-tRNA(Asp) + 41 s_0428 + 46 s_0748 -> 3674 H+ + 1837 ADP + 3674 phosphate + 1837 GDP + 64 tRNA(Val), cytoplasmic + 48 tRNA(Ile), cytoplasmic + 94 tRNA(Leu), cytoplasmic + 4 tRNA(Trp), cytoplasmic + 29 tRNA(Met), cytoplasmic + 10 tRNA(Cys), cytoplasmic + 22 tRNA(His), cytoplasmic + 32 tRNA(Tyr), cytoplasmic + 73 tRNA(Ala), cytoplasmic + 44 tRNA(Asn), cytoplasmic + 62 tRNA(Gln), cytoplasmic + 49 tRNA(Gly), cytoplasmic + 38 tRNA(Lys), cytoplasmic + 36 tRNA(Phe), cytoplasmic + 75 tRNA(Pro), cytoplasmic + 55 tRNA(Ser), cytoplasmic + 52 tRNA(Thr), cytoplasmic + 44 tRNA(Asp), cytoplasmic + 41 s_1583 + 46 s_1591 + KLMA 80155 peptide | cytoplasm | - | - | -
r_KLMA_80173_peptide_translation | 823 ATP + 1646 H2O + 823 GTP + 25 Val-tRNA(Val) + 23 Ile-tRNA(Ile) + 26 Leu-tRNA(Leu) + 6 Met-tRNA(Met) + 10 Cys-tRNA(Cys) + 8 His-tRNA(His) + 12 Tyr-tRNA(Tyr) + 24 Ala-tRNA(Ala) + 15 Asn-tRNA(Asn) + 20 Gln-tRNA(Gln) + 53 Gly-tRNA(Gly) + 37 Lys-tRNA(Lys) + 16 Phe-tRNA(Phe) + 24 Pro-tRNA(Pro) + 25 Ser-tRNA(Ser) + 11 Thr-tRNA(Thr) + 24 Asp-tRNA(Asp) + 17 s_0428 + 35 s_0748 -> 1646 H+ + 823 ADP + 1646 phosphate + 823 GDP + 25 tRNA(Val), cytoplasmic + 23 tRNA(Ile), cytoplasmic + 26 tRNA(Leu), cytoplasmic + 6 tRNA(Met), cytoplasmic + 10 tRNA(Cys), cytoplasmic + 8 tRNA(His), cytoplasmic + 12 tRNA(Tyr), cytoplasmic + 24 tRNA(Ala), cytoplasmic + 15 tRNA(Asn), cytoplasmic + 20 tRNA(Gln), cytoplasmic + 53 tRNA(Gly), cytoplasmic + 37 tRNA(Lys), cytoplasmic + 16 tRNA(Phe), cytoplasmic + 24 tRNA(Pro), cytoplasmic + 25 tRNA(Ser), cytoplasmic + 11 tRNA(Thr), cytoplasmic + 24 tRNA(Asp), cytoplasmic + 17 s_1583 + 35 s_1591 + KLMA 80173 peptide | cytoplasm | - | - | -
r_KLMA_80181_peptide_translation | 869 ATP + 1738 H2O + 869 GTP + 20 Val-tRNA(Val) + 14 Ile-tRNA(Ile) + 27 Leu-tRNA(Leu) + 6 Trp-tRNA(Trp) + 5 Met-tRNA(Met) + Cys-tRNA(Cys) + 9 His-tRNA(His) + 9 Tyr-tRNA(Tyr) + 63 Ala-tRNA(Ala) + 16 Asn-tRNA(Asn) + 10 Gln-tRNA(Gln) + 14 Gly-tRNA(Gly) + 58 Lys-tRNA(Lys) + 20 Phe-tRNA(Phe) + 16 Pro-tRNA(Pro) + 25 Ser-tRNA(Ser) + 14 Thr-tRNA(Thr) + 36 Asp-tRNA(Asp) + 24 s_0428 + 47 s_0748 -> 1738 H+ + 869 ADP + 1738 phosphate + 869 GDP + 20 tRNA(Val), cytoplasmic + 14 tRNA(Ile), cytoplasmic + 27 tRNA(Leu), cytoplasmic + 6 tRNA(Trp), cytoplasmic + 5 tRNA(Met), cytoplasmic + tRNA(Cys), cytoplasmic + 9 tRNA(His), cytoplasmic + 9 tRNA(Tyr), cytoplasmic + 63 tRNA(Ala), cytoplasmic + 16 tRNA(Asn), cytoplasmic + 10 tRNA(Gln), cytoplasmic + 14 tRNA(Gly), cytoplasmic + 58 tRNA(Lys), cytoplasmic + 20 tRNA(Phe), cytoplasmic + 16 tRNA(Pro), cytoplasmic + 25 tRNA(Ser), cytoplasmic + 14 tRNA(Thr), cytoplasmic + 36 tRNA(Asp), cytoplasmic + 24 s_1583 + 47 s_1591 + KLMA 80181 peptide | cytoplasm | - | - | -
r_KLMA_80182_peptide_translation | 613 ATP + 1226 H2O + 613 GTP + 24 Val-tRNA(Val) + 23 Ile-tRNA(Ile) + 36 Leu-tRNA(Leu) + 4 Trp-tRNA(Trp) + 8 Met-tRNA(Met) + 3 Cys-tRNA(Cys) + 4 His-tRNA(His) + 17 Tyr-tRNA(Tyr) + 16 Ala-tRNA(Ala) + 16 Asn-tRNA(Asn) + 9 Gln-tRNA(Gln) + 25 Gly-tRNA(Gly) + 18 Lys-tRNA(Lys) + 28 Phe-tRNA(Phe) + 9 Pro-tRNA(Pro) + 20 Ser-tRNA(Ser) + 21 Thr-tRNA(Thr) + 8 Asp-tRNA(Asp) + 10 s_0428 + 7 s_0748 -> 1226 H+ + 613 ADP + 1226 phosphate + 613 GDP + 24 tRNA(Val), cytoplasmic + 23 tRNA(Ile), cytoplasmic + 36 tRNA(Leu), cytoplasmic + 4 tRNA(Trp), cytoplasmic + 8 tRNA(Met), cytoplasmic + 3 tRNA(Cys), cytoplasmic + 4 tRNA(His), cytoplasmic + 17 tRNA(Tyr), cytoplasmic + 16 tRNA(Ala), cytoplasmic + 16 tRNA(Asn), cytoplasmic + 9 tRNA(Gln), cytoplasmic + 25 tRNA(Gly), cytoplasmic + 18 tRNA(Lys), cytoplasmic + 28 tRNA(Phe), cytoplasmic + 9 tRNA(Pro), cytoplasmic + 20 tRNA(Ser), cytoplasmic + 21 tRNA(Thr), cytoplasmic + 8 tRNA(Asp), cytoplasmic + 10 s_1583 + 7 s_1591 + KLMA 80182 peptide | cytoplasm | - | - | -
r_KLMA_80362_peptide_translation | 507 ATP + 1014 H2O + 507 GTP + 10 Val-tRNA(Val) + 17 Ile-tRNA(Ile) + 20 Leu-tRNA(Leu) + 3 Trp-tRNA(Trp) + 10 Met-tRNA(Met) + 2 Cys-tRNA(Cys) + 4 His-tRNA(His) + 9 Tyr-tRNA(Tyr) + 18 Ala-tRNA(Ala) + 17 Asn-tRNA(Asn) + 8 Gln-tRNA(Gln) + 8 Gly-tRNA(Gly) + 21 Lys-tRNA(Lys) + 10 Phe-tRNA(Phe) + 16 Pro-tRNA(Pro) + 18 Ser-tRNA(Ser) + 16 Thr-tRNA(Thr) + 13 Asp-tRNA(Asp) + 10 s_0428 + 23 s_0748 -> 1014 H+ + 507 ADP + 1014 phosphate + 507 GDP + 10 tRNA(Val), cytoplasmic + 17 tRNA(Ile), cytoplasmic + 20 tRNA(Leu), cytoplasmic + 3 tRNA(Trp), cytoplasmic + 10 tRNA(Met), cytoplasmic + 2 tRNA(Cys), cytoplasmic + 4 tRNA(His), cytoplasmic + 9 tRNA(Tyr), cytoplasmic + 18 tRNA(Ala), cytoplasmic + 17 tRNA(Asn), cytoplasmic + 8 tRNA(Gln), cytoplasmic + 8 tRNA(Gly), cytoplasmic + 21 tRNA(Lys), cytoplasmic + 10 tRNA(Phe), cytoplasmic + 16 tRNA(Pro), cytoplasmic + 18 tRNA(Ser), cytoplasmic + 16 tRNA(Thr), cytoplasmic + 13 tRNA(Asp), cytoplasmic + 10 s_1583 + 23 s_1591 + KLMA 80362 peptide | cytoplasm | - | - | -
KLMA_10063 signal peptide recognition | KLMA 10063 peptide -> KLMA 10063 translocate 1 | cytoplasm | - | - | -
KLMA_10063 signal peptide recognition | KLMA 10063 translocate 1 -> KLMA 10063 translocate 2 | cytoplasm | - | - | -
Biding of KLMA_10063-SRPC-SRC to the translocator SEC61C SRCPC and SRC dissociation | 2 H2O + 2 GTP + KLMA 10063 translocate 2 -> H+ + 2 phosphate + 2 GDP + KLMA 10063 translocate 3 | cytoplasm | - | - | -
Biding of KLMA_10063-SRPC-SRC to the translocator SEC61C alternative SRCPC and SRC dissociation | 2 H2O + 2 GTP + KLMA 10063 translocate 2 -> H+ + 2 phosphate + 2 GDP + KLMA 10063 translocate 3 | cytoplasm | - | - | -
KLMA_10083 folding into c | KLMA 10083 peptide -> KLMA 10083 folding | cytoplasm | - | - | -
KLMA_10083 Misfolding | KLMA 10083 folding -> KLMA 10083 misfolding | cytoplasm | - | - | -
KLMA_10083 Misfolding | KLMA 10083 misfolding -> KLMA 10083 subunit | cytoplasm | - | - | -
r_KLMA_10083_subunit_degradation | 123 ATP + 123 H2O + KLMA 10083 subunit -> 123 H+ + 123 ADP + 123 phosphate + 7 L-glycine + 11 L-serine + L-glutamate + 3 L-glutamine + 8 L-alanine + 3 L-asparagine + 12 L-arginine + 8 L-threonine + 4 L-cysteine + 2 L-tryptophan + 4 L-methionine + 4 L-leucine + 2 L-valine + L-isoleucine + 11 L-lysine + 2 L-proline + 4 L-histidine + 5 L-phenylalanine + 4 L-tyrosine | cytoplasm | - | - | -
KLMA_10199 folding into c | KLMA 10199 peptide -> KLMA 10199 folding | cytoplasm | - | - | -
KLMA_10199 Misfolding | KLMA 10199 folding -> KLMA 10199 misfolding | cytoplasm | - | - | -
KLMA_10199 Misfolding | KLMA 10199 misfolding -> KLMA 10199 subunit | cytoplasm | - | - | -
r_KLMA_10199_subunit_degradation | 425 ATP + 425 H2O + KLMA 10199 subunit -> 425 H+ + 425 ADP + 425 phosphate + 64 L-glycine + 21 L-serine + 21 L-glutamate + 7 L-glutamine + 11 L-aspartate + 29 L-alanine + 5 L-asparagine + 33 L-arginine + 6 L-threonine + 2 L-cysteine + L-tryptophan + 8 L-methionine + 17 L-leucine + 26 L-valine + 19 L-isoleucine + 18 L-lysine + 15 L-proline + 7 L-histidine + 11 L-phenylalanine + 7 L-tyrosine | cytoplasm | - | - | -
KLMA_10275 folding into c | KLMA 10275 peptide -> KLMA 10275 folding | cytoplasm | - | - | -
KLMA_10275 Misfolding | KLMA 10275 folding -> KLMA 10275 misfolding | cytoplasm | - | - | -
KLMA_10275 Misfolding | KLMA 10275 misfolding -> KLMA 10275 subunit | cytoplasm | - | - | -
r_KLMA_10275_subunit_degradation | 685 ATP + 685 H2O + KLMA 10275 subunit -> 685 H+ + 685 ADP + 685 phosphate + 29 L-glycine + 38 L-serine + 41 L-glutamate + 18 L-glutamine + 33 L-aspartate + 24 L-alanine + 33 L-asparagine + 22 L-arginine + 29 L-threonine + 8 L-cysteine + 7 L-tryptophan + 17 L-methionine + 43 L-leucine + 23 L-valine + 31 L-isoleucine + 44 L-lysine + 30 L-proline + 15 L-histidine + 26 L-phenylalanine + 17 L-tyrosine | cytoplasm | - | - | -
KLMA_10286 folding into c | KLMA 10286 peptide -> KLMA 10286 folding | cytoplasm | - | - | -
KLMA_10286 Misfolding | KLMA 10286 folding -> KLMA 10286 misfolding | cytoplasm | - | - | -
KLMA_10286 Misfolding | KLMA 10286 misfolding -> KLMA 10286 subunit | cytoplasm | - | - | -
r_KLMA_10286_subunit_degradation | 556 ATP + 556 H2O + KLMA 10286 subunit -> 556 H+ + 556 ADP + 556 phosphate + 24 L-glycine + 35 L-serine + 30 L-glutamate + 20 L-glutamine + 34 L-aspartate + 30 L-alanine + 15 L-asparagine + 30 L-arginine + 19 L-threonine + 11 L-methionine + 49 L-leucine + 31 L-valine + 29 L-isoleucine + 24 L-lysine + 19 L-proline + 4 L-histidine + 13 L-phenylalanine + 12 L-tyrosine | cytoplasm | - | - | -
KLMA_10376 folding into c | KLMA 10376 peptide -> KLMA 10376 folding | cytoplasm | - | - | -
KLMA_10376 Misfolding | KLMA 10376 folding -> KLMA 10376 misfolding | cytoplasm | - | - | -
KLMA_10376 Misfolding | KLMA 10376 misfolding -> KLMA 10376 subunit | cytoplasm | - | - | -
r_KLMA_10376_subunit_degradation | 239 ATP + 239 H2O + KLMA 10376 subunit -> 239 H+ + 239 ADP + 239 phosphate + 10 L-glycine + 17 L-serine + 11 L-glutamate + 13 L-glutamine + 3 L-aspartate + 23 L-alanine + 7 L-asparagine + 19 L-arginine + 11 L-threonine + 2 L-tryptophan + 2 L-methionine + 11 L-leucine + 12 L-valine + 7 L-isoleucine + 17 L-lysine + 5 L-proline + 4 L-histidine + 6 L-phenylalanine + 5 L-tyrosine | cytoplasm | - | - | -
KLMA_10503 folding into c | KLMA 10503 peptide -> KLMA 10503 folding | cytoplasm | - | - | -
KLMA_10503 Misfolding | KLMA 10503 folding -> KLMA 10503 misfolding | cytoplasm | - | - | -
KLMA_10503 Misfolding | KLMA 10503 misfolding -> KLMA 10503 subunit | cytoplasm | - | - | -
r_KLMA_10503_subunit_degradation | 920 ATP + 920 H2O + KLMA 10503 subunit -> 920 H+ + 920 ADP + 920 phosphate + 26 L-glycine + 79 L-serine + 52 L-glutamate + 21 L-glutamine + 49 L-aspartate + 32 L-alanine + 46 L-asparagine + 31 L-arginine + 42 L-threonine + 10 L-cysteine + 4 L-tryptophan + 11 L-methionine + 73 L-leucine + 40 L-valine + 43 L-isoleucine + 63 L-lysine + 34 L-proline + 18 L-histidine + 23 L-phenylalanine + 12 L-tyrosine | cytoplasm | - | - | -
KLMA_10507 folding into c | KLMA 10507 peptide -> KLMA 10507 folding | cytoplasm | - | - | -
KLMA_10507 Misfolding | KLMA 10507 folding -> KLMA 10507 misfolding | cytoplasm | - | - | -
KLMA_10507 Misfolding | KLMA 10507 misfolding -> KLMA 10507 subunit | cytoplasm | - | - | -
r_KLMA_10507_subunit_degradation | 302 ATP + 302 H2O + KLMA 10507 subunit -> 302 H+ + 302 ADP + 302 phosphate + 20 L-glycine + 17 L-serine + 13 L-glutamate + 10 L-glutamine + 16 L-aspartate + 20 L-alanine + 10 L-asparagine + 12 L-arginine + 11 L-threonine + 2 L-cysteine + 3 L-methionine + 29 L-leucine + 15 L-valine + 9 L-isoleucine + 15 L-lysine + 6 L-proline + 5 L-histidine + 5 L-phenylalanine + 16 L-tyrosine | cytoplasm | - | - | -
KLMA_10526 folding into c | KLMA 10526 peptide -> KLMA 10526 folding | cytoplasm | - | - | -
KLMA_10526 Misfolding | KLMA 10526 folding -> KLMA 10526 misfolding | cytoplasm | - | - | -
KLMA_10526 Misfolding | KLMA 10526 misfolding -> KLMA 10526 subunit | cytoplasm | - | - | -
r_KLMA_10526_subunit_degradation | 517 ATP + 517 H2O + KLMA 10526 subunit -> 517 H+ + 517 ADP + 517 phosphate + 20 L-glycine + 35 L-serine + 22 L-glutamate + 20 L-glutamine + 28 L-aspartate + 18 L-alanine + 15 L-asparagine + 18 L-arginine + 26 L-threonine + 6 L-cysteine + 3 L-tryptophan + 9 L-methionine + 38 L-leucine + 30 L-valine + 33 L-isoleucine + 40 L-lysine + 9 L-proline + 5 L-histidine + 14 L-phenylalanine + 10 L-tyrosine | cytoplasm | - | - | -
KLMA_10531 folding into c | KLMA 10531 peptide -> KLMA 10531 folding | cytoplasm | - | - | -
KLMA_10531 Misfolding | KLMA 10531 folding -> KLMA 10531 misfolding | cytoplasm | - | - | -
KLMA_10531 Misfolding | KLMA 10531 misfolding -> KLMA 10531 subunit | cytoplasm | - | - | -
r_KLMA_10531_subunit_degradation | 629 ATP + 629 H2O + KLMA 10531 subunit -> 629 H+ + 629 ADP + 629 phosphate + 21 L-glycine + 38 L-serine + 41 L-glutamate + 25 L-glutamine + 30 L-aspartate + 26 L-alanine + 21 L-asparagine + 19 L-arginine + 33 L-threonine + 3 L-cysteine + 3 L-tryptophan + 9 L-methionine + 47 L-leucine + 32 L-valine + 23 L-isoleucine + 47 L-lysine + 19 L-proline + 8 L-histidine + 26 L-phenylalanine + 14 L-tyrosine | cytoplasm | - | - | -
KLMA_10595_Post_translation_PSTA_sec_RAC_complex | KLMA 10595 peptide -> KLMA 10595 translocate 1 | cytoplasm | - | - | -
KLMA_10595_Post_translation_PSTA_sec_Ssa1_Ydj1_Snl1_complex | ATP + H2O + KLMA 10595 translocate 1 -> H+ + ADP + phosphate + KLMA 10595 translocate 2 | cytoplasm | - | - | -
KLMA_10595_Post_translation_PSTA_sec_SEC61SEC63C_complex | KLMA 10595 translocate 2 -> KLMA 10595 translocate 3 | cytoplasm | - | - | -
KLMA_10631 folding into c | KLMA 10631 peptide -> KLMA 10631 folding | cytoplasm | - | - | -
KLMA_10631 Misfolding | KLMA 10631 folding -> KLMA 10631 misfolding | cytoplasm | - | - | -
KLMA_10631 Misfolding | KLMA 10631 misfolding -> KLMA 10631 subunit | cytoplasm | - | - | -
r_KLMA_10631_subunit_degradation | 383 ATP + 383 H2O + KLMA 10631 subunit -> 383 H+ + 383 ADP + 383 phosphate + 18 L-glycine + 24 L-serine + 42 L-glutamate + 16 L-glutamine + 17 L-aspartate + 15 L-alanine + 8 L-asparagine + 5 L-arginine + 15 L-threonine + 5 L-cysteine + 5 L-tryptophan + 6 L-methionine + 24 L-leucine + 9 L-valine + 15 L-isoleucine + 36 L-lysine + 14 L-proline + 3 L-histidine + 14 L-phenylalanine + 5 L-tyrosine | cytoplasm | - | - | -
KLMA_10694 folding into c | KLMA 10694 peptide -> KLMA 10694 folding | cytoplasm | - | - | -
KLMA_10694 Misfolding | KLMA 10694 folding -> KLMA 10694 misfolding | cytoplasm | - | - | -
KLMA_10694 Misfolding | KLMA 10694 misfolding -> KLMA 10694 subunit | cytoplasm | - | - | -
r_KLMA_10694_subunit_degradation | 340 ATP + 340 H2O + KLMA 10694 subunit -> 340 H+ + 340 ADP + 340 phosphate + 18 L-glycine + 14 L-serine + 18 L-glutamate + 15 L-glutamine + 21 L-aspartate + 14 L-alanine + 4 L-asparagine + 13 L-arginine + 11 L-threonine + 7 L-cysteine + 3 L-tryptophan + 6 L-methionine + 24 L-leucine + 14 L-valine + 17 L-isoleucine + 18 L-lysine + 11 L-proline + 9 L-histidine + 12 L-phenylalanine + 14 L-tyrosine | cytoplasm | - | - | -
KLMA_10700 folding into c | KLMA 10700 peptide -> KLMA 10700 folding | cytoplasm | - | - | -
KLMA_10700 Misfolding | KLMA 10700 folding -> KLMA 10700 misfolding | cytoplasm | - | - | -
KLMA_10700 Misfolding | KLMA 10700 misfolding -> KLMA 10700 subunit | cytoplasm | - | - | -
r_KLMA_10700_subunit_degradation | 185 ATP + 185 H2O + KLMA 10700 subunit -> 185 H+ + 185 ADP + 185 phosphate + 12 L-glycine + 10 L-serine + 5 L-glutamate + 7 L-glutamine + 5 L-aspartate + 12 L-alanine + 3 L-asparagine + 10 L-arginine + 7 L-threonine + 2 L-methionine + 11 L-leucine + 14 L-valine + 8 L-isoleucine + 17 L-lysine + 6 L-proline + 3 L-histidine + 6 L-phenylalanine + 6 L-tyrosine | cytoplasm | - | - | -
KLMA_10701 folding into c | KLMA 10701 peptide -> KLMA 10701 folding | cytoplasm | - | - | -
KLMA_10701 Misfolding | KLMA 10701 folding -> KLMA 10701 misfolding | cytoplasm | - | - | -
KLMA_10701 Misfolding | KLMA 10701 misfolding -> KLMA 10701 subunit | cytoplasm | - | - | -
r_KLMA_10701_subunit_degradation | 258 ATP + 258 H2O + KLMA 10701 subunit -> 258 H+ + 258 ADP + 258 phosphate + 8 L-glycine + 8 L-serine + 14 L-glutamate + 8 L-glutamine + 7 L-aspartate + 29 L-alanine + 7 L-asparagine + 25 L-arginine + 7 L-threonine + L-tryptophan + 3 L-methionine + 12 L-leucine + 14 L-valine + 11 L-isoleucine + 22 L-lysine + 9 L-proline + 5 L-histidine + 5 L-phenylalanine + 5 L-tyrosine | cytoplasm | - | - | -
KLMA_10702 folding into c | KLMA 10702 peptide -> KLMA 10702 folding | cytoplasm | - | - | -
KLMA_10702 Misfolding | KLMA 10702 folding -> KLMA 10702 misfolding | cytoplasm | - | - | -
KLMA_10702 Misfolding | KLMA 10702 misfolding -> KLMA 10702 subunit | cytoplasm | - | - | -
r_KLMA_10702_subunit_degradation | 139 ATP + 139 H2O + KLMA 10702 subunit -> 139 H+ + 139 ADP + 139 phosphate + 9 L-glycine + 5 L-serine + 15 L-glutamate + L-glutamine + 8 L-aspartate + 27 L-alanine + L-asparagine + 3 L-threonine + L-tryptophan + 3 L-methionine + 10 L-leucine + 5 L-valine + 5 L-isoleucine + 8 L-lysine + 2 L-proline + 4 L-phenylalanine + L-tyrosine | cytoplasm | - | - | -
KLMA_10719 folding into c | KLMA 10719 peptide -> KLMA 10719 folding | cytoplasm | - | - | -
KLMA_10719 Misfolding | KLMA 10719 folding -> KLMA 10719 misfolding | cytoplasm | - | - | -
KLMA_10719 Misfolding | KLMA 10719 misfolding -> KLMA 10719 subunit | cytoplasm | - | - | -
r_KLMA_10719_subunit_degradation | 1487 ATP + 1487 H2O + KLMA 10719 subunit -> 1487 H+ + 1487 ADP + 1487 phosphate + 21 L-glycine + 123 L-serine + 74 L-glutamate + 35 L-glutamine + 71 L-aspartate + 49 L-alanine + 65 L-asparagine + 33 L-arginine + 59 L-threonine + 17 L-cysteine + 12 L-tryptophan + 20 L-methionine + 168 L-leucine + 76 L-valine + 93 L-isoleucine + 90 L-lysine + 24 L-proline + 19 L-histidine + 63 L-phenylalanine + 33 L-tyrosine | cytoplasm | - | - | -
KLMA_10769 folding into c | KLMA 10769 peptide -> KLMA 10769 folding | cytoplasm | - | - | -
KLMA_10769 Misfolding | KLMA 10769 folding -> KLMA 10769 misfolding | cytoplasm | - | - | -
KLMA_10769 Misfolding | KLMA 10769 misfolding -> KLMA 10769 subunit | cytoplasm | - | - | -
r_KLMA_10769_subunit_degradation | 208 ATP + 208 H2O + KLMA 10769 subunit -> 208 H+ + 208 ADP + 208 phosphate + 12 L-glycine + 9 L-serine + 8 L-glutamate + 8 L-glutamine + 3 L-aspartate + 10 L-alanine + 7 L-asparagine + 12 L-arginine + 8 L-threonine + L-cysteine + 5 L-methionine + 8 L-leucine + 17 L-valine + 8 L-isoleucine + 19 L-lysine + 7 L-proline + 6 L-histidine + 5 L-phenylalanine + 8 L-tyrosine | cytoplasm | - | - | -
KLMA_10786 folding into c | KLMA 10786 peptide -> KLMA 10786 folding | cytoplasm | - | - | -
KLMA_10786 Misfolding | KLMA 10786 folding -> KLMA 10786 misfolding | cytoplasm | - | - | -
KLMA_10786 Misfolding | KLMA 10786 misfolding -> KLMA 10786 subunit | cytoplasm | - | - | -
r_KLMA_10786_subunit_degradation | 306 ATP + 306 H2O + KLMA 10786 subunit -> 306 H+ + 306 ADP + 306 phosphate + 18 L-glycine + 5 L-serine + 17 L-glutamate + 13 L-glutamine + 11 L-aspartate + 21 L-alanine + 8 L-asparagine + 26 L-arginine + 10 L-threonine + 2 L-cysteine + 4 L-methionine + 17 L-leucine + 20 L-valine + 12 L-isoleucine + 30 L-lysine + 9 L-proline + L-histidine + 6 L-phenylalanine + 7 L-tyrosine | cytoplasm | - | - | -
KLMA_20031 folding into c | KLMA 20031 peptide -> KLMA 20031 folding | cytoplasm | - | - | -
KLMA_20031 Misfolding | KLMA 20031 folding -> KLMA 20031 misfolding | cytoplasm | - | - | -
KLMA_20031 Misfolding | KLMA 20031 misfolding -> KLMA 20031 subunit | cytoplasm | - | - | -
r_KLMA_20031_subunit_degradation | 544 ATP + 544 H2O + KLMA 20031 subunit -> 544 H+ + 544 ADP + 544 phosphate + 21 L-glycine + 31 L-serine + 30 L-glutamate + 25 L-glutamine + 28 L-aspartate + 26 L-alanine + 26 L-asparagine + 15 L-arginine + 29 L-threonine + 2 L-cysteine + 18 L-methionine + 46 L-leucine + 16 L-valine + 25 L-isoleucine + 25 L-lysine + 23 L-proline + 8 L-histidine + 19 L-phenylalanine + 7 L-tyrosine | cytoplasm | - | - | -
KLMA_20053 folding into c | KLMA 20053 peptide -> KLMA 20053 folding | cytoplasm | - | - | -
KLMA_20053 Misfolding | KLMA 20053 folding -> KLMA 20053 misfolding | cytoplasm | - | - | -
KLMA_20053 Misfolding | KLMA 20053 misfolding -> KLMA 20053 subunit | cytoplasm | - | - | -
r_KLMA_20053_subunit_degradation | 153 ATP + 153 H2O + KLMA 20053 subunit -> 153 H+ + 153 ADP + 153 phosphate + 9 L-glycine + 8 L-serine + 6 L-glutamate + 5 L-glutamine + 3 L-aspartate + 12 L-alanine + 5 L-asparagine + 4 L-arginine + 6 L-threonine + 3 L-methionine + 14 L-leucine + 12 L-valine + 7 L-isoleucine + 12 L-lysine + 2 L-proline + 4 L-phenylalanine + 7 L-tyrosine | cytoplasm | - | - | -
KLMA_20054 folding into c | KLMA 20054 peptide -> KLMA 20054 folding | cytoplasm | - | - | -
KLMA_20054 Misfolding | KLMA 20054 folding -> KLMA 20054 misfolding | cytoplasm | - | - | -
KLMA_20054 Misfolding | KLMA 20054 misfolding -> KLMA 20054 subunit | cytoplasm | - | - | -
r_KLMA_20054_subunit_degradation | 201 ATP + 201 H2O + KLMA 20054 subunit -> 201 H+ + 201 ADP + 201 phosphate + 8 L-glycine + 13 L-serine + 10 L-glutamate + 9 L-glutamine + 3 L-aspartate + 22 L-alanine + L-asparagine + 17 L-arginine + 5 L-threonine + L-tryptophan + 2 L-methionine + 7 L-leucine + 9 L-valine + 7 L-isoleucine + 28 L-lysine + 3 L-proline + 3 L-histidine + 6 L-phenylalanine + 2 L-tyrosine | cytoplasm | - | - | -
KLMA_20084 folding into c | KLMA 20084 peptide -> KLMA 20084 folding | cytoplasm | - | - | -
KLMA_20084 Misfolding | KLMA 20084 folding -> KLMA 20084 misfolding | cytoplasm | - | - | -
KLMA_20084 Misfolding | KLMA 20084 misfolding -> KLMA 20084 subunit | cytoplasm | - | - | -
r_KLMA_20084_subunit_degradation | 1306 ATP + 1306 H2O + KLMA 20084 subunit -> 1306 H+ + 1306 ADP + 1306 phosphate + 67 L-glycine + 79 L-serine + 97 L-glutamate + 33 L-glutamine + 78 L-aspartate + 78 L-alanine + 40 L-asparagine + 21 L-arginine + 56 L-threonine + 10 L-cysteine + 5 L-tryptophan + 27 L-methionine + 115 L-leucine + 63 L-valine + 54 L-isoleucine + 65 L-lysine + 36 L-proline + 24 L-histidine + 26 L-phenylalanine + 32 L-tyrosine | cytoplasm | - | - | -
KLMA_20091 folding into c | KLMA 20091 peptide -> KLMA 20091 folding | cytoplasm | - | - | -
KLMA_20091 Misfolding | KLMA 20091 folding -> KLMA 20091 misfolding | cytoplasm | - | - | -
KLMA_20091 Misfolding | KLMA 20091 misfolding -> KLMA 20091 subunit | cytoplasm | - | - | -
r_KLMA_20091_subunit_degradation | 106 ATP + 106 H2O + KLMA 20091 subunit -> 106 H+ + 106 ADP + 106 phosphate + 4 L-glycine + 8 L-serine + 3 L-glutamate + 3 L-glutamine + 2 L-aspartate + 6 L-alanine + L-asparagine + 4 L-arginine + 10 L-threonine + 5 L-cysteine + 2 L-methionine + 9 L-leucine + 7 L-valine + L-isoleucine + 7 L-lysine + 4 L-proline + 4 L-histidine + 3 L-phenylalanine | cytoplasm | - | - | -
KLMA_20112 folding into c | KLMA 20112 peptide -> KLMA 20112 folding | cytoplasm | - | - | -
KLMA_20112 Misfolding | KLMA 20112 folding -> KLMA 20112 misfolding | cytoplasm | - | - | -
KLMA_20112 Misfolding | KLMA 20112 misfolding -> KLMA 20112 subunit | cytoplasm | - | - | -
r_KLMA_20112_subunit_degradation | 279 ATP + 279 H2O + KLMA 20112 subunit -> 279 H+ + 279 ADP + 279 phosphate + 21 L-glycine + 17 L-serine + 14 L-glutamate + 6 L-glutamine + 12 L-aspartate + 16 L-alanine + 9 L-asparagine + 6 L-arginine + 16 L-threonine + 4 L-cysteine + 2 L-tryptophan + 6 L-methionine + 13 L-leucine + 16 L-valine + 17 L-isoleucine + 16 L-lysine + 3 L-proline + 4 L-histidine + 5 L-phenylalanine + 13 L-tyrosine | cytoplasm | - | - | -
KLMA_20268 folding into c | KLMA 20268 peptide -> KLMA 20268 folding | cytoplasm | - | - | -
KLMA_20268 Misfolding | KLMA 20268 folding -> KLMA 20268 misfolding | cytoplasm | - | - | -
KLMA_20268 Misfolding | KLMA 20268 misfolding -> KLMA 20268 subunit | cytoplasm | - | - | -
r_KLMA_20268_subunit_degradation | 334 ATP + 334 H2O + KLMA 20268 subunit -> 334 H+ + 334 ADP + 334 phosphate + 32 L-glycine + 18 L-serine + 10 L-glutamate + 11 L-glutamine + 7 L-aspartate + 22 L-alanine + 7 L-asparagine + 18 L-arginine + 16 L-threonine + L-cysteine + 3 L-tryptophan + 4 L-methionine + 20 L-leucine + 23 L-valine + 16 L-isoleucine + 20 L-lysine + 15 L-proline + 3 L-histidine + 7 L-phenylalanine + 5 L-tyrosine | cytoplasm | - | - | -
KLMA_20318 folding into c | KLMA 20318 peptide -> KLMA 20318 folding | cytoplasm | - | - | -
KLMA_20318 Misfolding | KLMA 20318 folding -> KLMA 20318 misfolding | cytoplasm | - | - | -
KLMA_20318 Misfolding | KLMA 20318 misfolding -> KLMA 20318 subunit | cytoplasm | - | - | -
r_KLMA_20318_subunit_degradation | 223 ATP + 223 H2O + KLMA 20318 subunit -> 223 H+ + 223 ADP + 223 phosphate + 5 L-glycine + 9 L-serine + 9 L-glutamate + 6 L-glutamine + 6 L-aspartate + 10 L-alanine + 6 L-asparagine + 17 L-arginine + 9 L-threonine + 2 L-tryptophan + 5 L-methionine + 12 L-leucine + 19 L-valine + 7 L-isoleucine + 18 L-lysine + 8 L-proline + 7 L-histidine + 8 L-phenylalanine + 10 L-tyrosine | cytoplasm | - | - | -
KLMA_20339 folding into c | KLMA 20339 peptide -> KLMA 20339 folding | cytoplasm | - | - | -
KLMA_20339 Misfolding | KLMA 20339 folding -> KLMA 20339 misfolding | cytoplasm | - | - | -
KLMA_20339 Misfolding | KLMA 20339 misfolding -> KLMA 20339 subunit | cytoplasm | - | - | -
r_KLMA_20339_subunit_degradation | 226 ATP + 226 H2O + KLMA 20339 subunit -> 226 H+ + 226 ADP + 226 phosphate + 16 L-glycine + 11 L-serine + 12 L-glutamate + 7 L-glutamine + 7 L-aspartate + 9 L-alanine + 7 L-asparagine + 17 L-arginine + 9 L-threonine + L-cysteine + L-tryptophan + 5 L-methionine + 11 L-leucine + 13 L-valine + 12 L-isoleucine + 16 L-lysine + 5 L-proline + 4 L-histidine + 6 L-phenylalanine + 6 L-tyrosine | cytoplasm | - | - | -
KLMA_20340 folding into c | KLMA 20340 peptide -> KLMA 20340 folding | cytoplasm | - | - | -
KLMA_20340 Misfolding | KLMA 20340 folding -> KLMA 20340 misfolding | cytoplasm | - | - | -
KLMA_20340 Misfolding | KLMA 20340 misfolding -> KLMA 20340 subunit | cytoplasm | - | - | -
r_KLMA_20340_subunit_degradation | 369 ATP + 369 H2O + KLMA 20340 subunit -> 369 H+ + 369 ADP + 369 phosphate + 25 L-glycine + 22 L-serine + 16 L-glutamate + 14 L-glutamine + 17 L-aspartate + 25 L-alanine + 11 L-asparagine + 9 L-arginine + 18 L-threonine + 5 L-cysteine + 6 L-tryptophan + 6 L-methionine + 24 L-leucine + 18 L-valine + 15 L-isoleucine + 16 L-lysine + 7 L-proline + 7 L-histidine + 13 L-phenylalanine + 11 L-tyrosine | cytoplasm | - | - | -
KLMA_20355 folding into c | KLMA 20355 peptide -> KLMA 20355 folding | cytoplasm | - | - | -
KLMA_20355 Misfolding | KLMA 20355 folding -> KLMA 20355 misfolding | cytoplasm | - | - | -
KLMA_20355 Misfolding | KLMA 20355 misfolding -> KLMA 20355 subunit | cytoplasm | - | - | -
r_KLMA_20355_subunit_degradation | 139 ATP + 139 H2O + KLMA 20355 subunit -> 139 H+ + 139 ADP + 139 phosphate + 9 L-glycine + 14 L-serine + 17 L-glutamate + 5 L-aspartate + 22 L-alanine + 4 L-asparagine + 2 L-threonine + 3 L-methionine + 11 L-leucine + 7 L-valine + 2 L-isoleucine + 6 L-lysine + 2 L-proline + 2 L-phenylalanine + 2 L-tyrosine | cytoplasm | - | - | -
KLMA_20356 folding into c | KLMA 20356 peptide -> KLMA 20356 folding | cytoplasm | - | - | -
KLMA_20356 Misfolding | KLMA 20356 folding -> KLMA 20356 misfolding | cytoplasm | - | - | -
KLMA_20356 Misfolding | KLMA 20356 misfolding -> KLMA 20356 subunit | cytoplasm | - | - | -
r_KLMA_20356_subunit_degradation | 184 ATP + 184 H2O + KLMA 20356 subunit -> 184 H+ + 184 ADP + 184 phosphate + 10 L-glycine + 7 L-serine + 12 L-glutamate + L-glutamine + L-aspartate + 13 L-alanine + 5 L-asparagine + 14 L-arginine + 7 L-threonine + 7 L-methionine + 11 L-leucine + 13 L-valine + 6 L-isoleucine + 12 L-lysine + 10 L-proline + 3 L-histidine + 6 L-phenylalanine + 5 L-tyrosine | cytoplasm | - | - | -
KLMA_20403 folding into c | KLMA 20403 peptide -> KLMA 20403 folding | cytoplasm | - | - | -
KLMA_20403 Misfolding | KLMA 20403 folding -> KLMA 20403 misfolding | cytoplasm | - | - | -
KLMA_20403 Misfolding | KLMA 20403 misfolding -> KLMA 20403 subunit | cytoplasm | - | - | -
r_KLMA_20403_subunit_degradation | 193 ATP + 193 H2O + KLMA 20403 subunit -> 193 H+ + 193 ADP + 193 phosphate + 18 L-glycine + 6 L-serine + 7 L-glutamate + 2 L-glutamine + 3 L-aspartate + 13 L-alanine + 2 L-asparagine + 11 L-arginine + 6 L-threonine + 2 L-tryptophan + 4 L-methionine + 12 L-leucine + 13 L-valine + 5 L-isoleucine + 19 L-lysine + 8 L-proline + 10 L-histidine + 4 L-phenylalanine + 5 L-tyrosine | cytoplasm | - | - | -
KLMA_20409 folding into c | KLMA 20409 peptide -> KLMA 20409 folding | cytoplasm | - | - | -
KLMA_20409 Misfolding | KLMA 20409 folding -> KLMA 20409 misfolding | cytoplasm | - | - | -
KLMA_20409 Misfolding | KLMA 20409 misfolding -> KLMA 20409 subunit | cytoplasm | - | - | -
r_KLMA_20409_subunit_degradation | 843 ATP + 843 H2O + KLMA 20409 subunit -> 843 H+ + 843 ADP + 843 phosphate + 38 L-glycine + 32 L-serine + 61 L-glutamate + 30 L-glutamine + 39 L-aspartate + 44 L-alanine + 38 L-asparagine + 36 L-arginine + 27 L-threonine + 5 L-cysteine + 7 L-tryptophan + 7 L-methionine + 71 L-leucine + 32 L-valine + 32 L-isoleucine + 66 L-lysine + 31 L-proline + 11 L-histidine + 24 L-phenylalanine + 19 L-tyrosine | cytoplasm | - | - | -
KLMA_20442 folding into c | KLMA 20442 peptide -> KLMA 20442 folding | cytoplasm | - | - | -
KLMA_20442 Misfolding | KLMA 20442 folding -> KLMA 20442 misfolding | cytoplasm | - | - | -
KLMA_20442 Misfolding | KLMA 20442 misfolding -> KLMA 20442 subunit | cytoplasm | - | - | -
r_KLMA_20442_subunit_degradation | 496 ATP + 496 H2O + KLMA 20442 subunit -> 496 H+ + 496 ADP + 496 phosphate + 30 L-glycine + 25 L-serine + 25 L-glutamate + 31 L-glutamine + 30 L-aspartate + 5 L-alanine + 10 L-asparagine + 20 L-arginine + 35 L-threonine + 6 L-methionine + 46 L-leucine + 20 L-valine + 35 L-isoleucine + 35 L-lysine + 10 L-proline + 5 L-histidine + 10 L-phenylalanine + 5 L-tyrosine | cytoplasm | - | - | -
KLMA_20482 folding into c | KLMA 20482 peptide -> KLMA 20482 folding | cytoplasm | - | - | -
KLMA_20482 Misfolding | KLMA 20482 folding -> KLMA 20482 misfolding | cytoplasm | - | - | -
KLMA_20482 Misfolding | KLMA 20482 misfolding -> KLMA 20482 subunit | cytoplasm | - | - | -